v1 (niazchebuet/mazie_CH): Transport (part 5 of 9)
Organism: Zea mays
1419 reactions and 258 genes.
The model file names no subsystems; reactions are grouped by the subsystem or pathway that their identifiers have in BiGG, VMH, KEGG or MetaCyc, so a group may be only a fragment of its pathway.

- 5-P-Beta-D-Ribosyl-Amine [ Bundle sheath cytosol] <=> 5-P-Beta-D-Ribosyl-Amine [ Bundle sheath mitochondria]. Transport of 5-P-BETA-D-RIBOSYL-AMINE from B,c to B,m, no gene assigned.
- Shikimate 3-Phosphate [ Bundle sheath cytosol] <=> Shikimate 3-Phosphate [ Bundle sheath mitochondria]. Transport of SHIKIMATE-5P from B,c to B,m, no gene assigned.
- L-3-Amino-Isobutanoate [ Bundle sheath mitochondria] => L-3-Amino-Isobutanoate [ Bundle sheath cytosol]. Transport of L-3-Amino-isobutanoate from B,m to B,c, no gene assigned.
- L-3-Amino-Isobutanoate [ Bundle sheath cytosol] => L-3-Amino-Isobutanoate [ Leaf]. BSC Exchange of L-3-Amino-isobutanoate, no gene assigned.
- 2-Methylprop-2-Enoyl-CoA [ Bundle sheath cytosol] <=> 2-Methylprop-2-Enoyl-CoA [ Bundle sheath mitochondria]. Transport of METHACRYLYL-COA from B,c to B,m, no gene assigned.
- 2-Trans,6-Trans-Farnesal [ Bundle sheath mitochondria] => 2-Trans,6-Trans-Farnesal [ Bundle sheath cytosol]. Transport of 2-TRANS6-TRANS-FARNESAL from B,m to B,c, no gene assigned.
- 2-Trans,6-Trans-Farnesal [ Bundle sheath cytosol] <=> 2-Trans,6-Trans-Farnesal [ Mesophyll cytosol]. Transport of 2-TRANS6-TRANS-FARNESAL from B,c to M,c, no gene assigned.
- Adenylosucc [ Bundle sheath cytosol] <=> Adenylosucc [ Bundle sheath mitochondria]. Transport of ADENYLOSUCC from B,c to B,m, no gene assigned.
- (2S)-2-Isopropyl-3-Oxosuccinate [ Bundle sheath cytosol] <=> (2S)-2-Isopropyl-3-Oxosuccinate [ Bundle sheath mitochondria]. Transport of (2S)-2-Isopropyl-3-oxosuccinate from B,c to B,m, no gene assigned.
- 1-(5'-Phosphoribosyl)-5-Amino-4-Imidazolecarboxamide [ Bundle sheath cytosol] <=> 1-(5'-Phosphoribosyl)-5-Amino-4-Imidazolecarboxamide [ Bundle sheath mitochondria]. Transport of AICAR from B,c to B,m, no gene assigned.
- 1-(5'-Phosphoribosyl)-5-Amino-4-(N-Succinocarboxamide)-Imidazole [ Bundle sheath cytosol] <=> 1-(5'-Phosphoribosyl)-5-Amino-4-(N-Succinocarboxamide)-Imidazole [ Bundle sheath mitochondria]. Transport of P-RIBOSYL-4-SUCCCARB-AMINOIMIDAZOLE from B,c to B,m, no gene assigned.
- Imidazole_Acetaldehyde [ Bundle sheath cytosol] <=> Imidazole_Acetaldehyde [ Bundle sheath mitochondria]. Transport of IMIDAZOLE_ACETALDEHYDE from B,c to B,m, no gene assigned.
- 3-Methoxy-4-Hydroxyphenylglycolaldehyde [ Bundle sheath cytosol] <=> 3-Methoxy-4-Hydroxyphenylglycolaldehyde [ Bundle sheath mitochondria]. Transport of 3-Methoxy-4-hydroxyphenylglycolaldehyde from B,c to B,m, no gene assigned.
- 5-Hydroxyindole_Acetaldehyde [ Bundle sheath cytosol] <=> 5-Hydroxyindole_Acetaldehyde [ Bundle sheath mitochondria]. Transport of 5-HYDROXYINDOLE_ACETALDEHYDE from B,c to B,m, no gene assigned.
- 5-Hydroxyindole_Acetate [ Bundle sheath cytosol] <=> 5-Hydroxyindole_Acetate [ Bundle sheath mitochondria]. Transport of 5-HYDROXYINDOLE_ACETATE from B,c to B,m, no gene assigned.
- 3-Aminopropanal [ Bundle sheath mitochondria] => 3-Aminopropanal [ Bundle sheath cytosol]. Transport of 3-Aminopropanal from B,m to B,c, no gene assigned.
- N4-Acetylaminobutanal [ Bundle sheath cytosol] <=> N4-Acetylaminobutanal [ Bundle sheath mitochondria]. Transport of N4-Acetylaminobutanal from B,c to B,m, no gene assigned.
- D-4-Hydroxy-2-Oxoglutarate [ Bundle sheath cytosol] <=> D-4-Hydroxy-2-Oxoglutarate [ Bundle sheath mitochondria]. Transport of D-4-Hydroxy-2-oxoglutarate from B,c to B,m, no gene assigned.
- L-Erythro-4-Hydroxyglutamate [ Bundle sheath mitochondria] => L-Erythro-4-Hydroxyglutamate [ Bundle sheath cytosol]. Transport of L-erythro-4-Hydroxyglutamate from B,m to B,c, no gene assigned.
- L-Erythro-4-Hydroxyglutamate [ Bundle sheath cytosol] <=> L-Erythro-4-Hydroxyglutamate [ Bundle sheath plastid]. Transport of L-erythro-4-Hydroxyglutamate from B,c to B,p, no gene assigned.
- L-Erythro-4-Hydroxyglutamate [ Bundle sheath cytosol] <=> L-Erythro-4-Hydroxyglutamate [ Bundle Sheath Peroxisome]. Transport of L-erythro-4-Hydroxyglutamate from B,c to B,x, no gene assigned.
- Acetyl Adenylate [ Bundle sheath cytosol] <=> Acetyl Adenylate [ Bundle sheath mitochondria]. Transport of Acetyl adenylate from B,c to B,m, no gene assigned.
- (S)-3-Hydroxyisobutyryl-CoA [ Bundle sheath cytosol] <=> (S)-3-Hydroxyisobutyryl-CoA [ Bundle sheath mitochondria]. Transport of (S)-3-Hydroxyisobutyryl-CoA from B,c to B,m, no gene assigned.
- (S)-3-Hydroxyisobutyrate [ Bundle sheath cytosol] <=> (S)-3-Hydroxyisobutyrate [ Bundle sheath mitochondria]. Transport of (S)-3-Hydroxyisobutyrate from B,c to B,m, no gene assigned.
- (S)-Methylmalonate Semialdehyde [ Bundle sheath cytosol] <=> (S)-Methylmalonate Semialdehyde [ Bundle sheath mitochondria]. Transport of CH3-MALONATE-S-ALD from B,c to B,m, no gene assigned.
- [Dihydrolipoyllysine-Residue Succinyltransferase] S-Glutaryldihydrolipoyllysine [ Bundle sheath cytosol] <=> [Dihydrolipoyllysine-Residue Succinyltransferase] S-Glutaryldihydrolipoyllysine [ Bundle sheath mitochondria]. Transport of [Dihydrolipoyllysine-residue succinyltransferase] S-glutaryldihydrolipoyllysine from B,c to B,m, no gene assigned.
- Octanoic Acid [ Bundle sheath mitochondria] => Octanoic Acid [ Bundle sheath cytosol]. Transport of Octanoic acid from B,m to B,c, no gene assigned.
- Enzyme N6-(Lipoyl)Lysine [ Bundle sheath cytosol] <=> Enzyme N6-(Lipoyl)Lysine [ Bundle sheath mitochondria]. Transport of Enzyme N6-(lipoyl)lysine from B,c to B,m, no gene assigned.
- Enzyme N6-(Dihydrolipoyl)Lysine [ Bundle sheath cytosol] <=> Enzyme N6-(Dihydrolipoyl)Lysine [ Bundle sheath mitochondria]. Transport of Enzyme N6-(dihydrolipoyl)lysine from B,c to B,m, no gene assigned.
- [Dihydrolipoyllysine-Residue Succinyltransferase] S-Succinyldihydrolipoyllysine [ Bundle sheath cytosol] <=> [Dihydrolipoyllysine-Residue Succinyltransferase] S-Succinyldihydrolipoyllysine [ Bundle sheath mitochondria]. Transport of [Dihydrolipoyllysine-residue succinyltransferase] S-succinyldihydrolipoyllysine from B,c to B,m, no gene assigned.
- Farnesoic Acid [ Bundle sheath mitochondria] => Farnesoic Acid [ Bundle sheath cytosol]. Transport of Farnesoic acid from B,m to B,c, no gene assigned.
- Dmsp-Aldehyde [ Bundle sheath cytosol] <=> Dmsp-Aldehyde [ Bundle sheath mitochondria]. Transport of DMSP-aldehyde from B,c to B,m, no gene assigned.
- 2-Hydroxynicotine [ Bundle sheath cytosol] <=> 2-Hydroxynicotine [ Bundle sheath mitochondria]. Transport of 2-hydroxynicotine from B,c to B,m, no gene assigned.
- 6-Isobutyl-4-Hydroxy-2-Pyrone [ Bundle sheath cytosol] <=> 6-Isobutyl-4-Hydroxy-2-Pyrone [ Bundle sheath mitochondria]. Transport of 6-isobutyl-4-hydroxy-2-pyrone from B,c to B,m, no gene assigned.
- H2O [ Mesophyll cytosol] <=> H2O [ Mesophyll mitochondria]. Transport of WATER from M,c to M,m, no gene assigned.
- NAD [ Mesophyll cytosol] <=> NAD [ Mesophyll mitochondria]. Transport of NAD from M,c to M,m, no gene assigned.
- Orthophosphate [ Mesophyll mitochondria] => Orthophosphate [ Mesophyll cytosol]. Transport of PHOSPHATE-GROUP from M,m to M,c, no gene assigned.
- CoA [ Mesophyll cytosol] <=> CoA [ Mesophyll mitochondria]. Transport of CO-A from M,c to M,m, no gene assigned.
- CO2 [ Mesophyll cytosol] <=> CO2 [ Mesophyll mitochondria]. Transport of CARBON-DIOXIDE from M,c to M,m, no gene assigned.
- Diphosphate [ Mesophyll cytosol] <=> Diphosphate [ Mesophyll mitochondria]. Transport of PPI from M,c to M,m, no gene assigned.
- Glt [ Mesophyll mitochondria] => Glt [ Mesophyll cytosol]. Transport of GLT from M,m to M,c, no gene assigned.
- Acet [ Mesophyll cytosol] <=> Acet [ Mesophyll mitochondria]. Transport of ACET from M,c to M,m, no gene assigned.
- Suc [ Mesophyll cytosol] <=> Suc [ Mesophyll mitochondria]. Transport of SUC from M,c to M,m, no gene assigned.
- Propanoyl-CoA [ Mesophyll cytosol] <=> Propanoyl-CoA [ Mesophyll mitochondria]. Transport of PROPIONYL-COA from M,c to M,m, no gene assigned.
- 2-Oxobutanoate [ Mesophyll mitochondria] => 2-Oxobutanoate [ Mesophyll cytosol]. Transport of 2-OXOBUTANOATE from M,m to M,c, no gene assigned.
- Glycerol [ Mesophyll cytosol] <=> Glycerol [ Mesophyll mitochondria]. Transport of GLYCEROL from M,c to M,m, no gene assigned.
- Fum [ Mesophyll cytosol] <=> Fum [ Mesophyll mitochondria]. Transport of FUM from M,c to M,m, no gene assigned.
- L-Leucine [ Mesophyll cytosol] <=> L-Leucine [ Mesophyll mitochondria]. Transport of LEU from M,c to M,m, no gene assigned.
- L-Proline [ Bundle sheath mitochondria] => L-Proline [ Mesophyll mitochondria]. Transport of PRO from B,m to M,m, no gene assigned.
- (S)-Malate [ Mesophyll cytosol] <=> (S)-Malate [ Mesophyll mitochondria]. Transport of MAL from M,c to M,m, no gene assigned.
- 3-Ketobutyrate [ Mesophyll cytosol] <=> 3-Ketobutyrate [ Mesophyll mitochondria]. Transport of 3-KETOBUTYRATE from M,c to M,m, no gene assigned.
- 5-Methylthioadenosine [ Mesophyll mitochondria] => 5-Methylthioadenosine [ Mesophyll cytosol]. Transport of 5-METHYLTHIOADENOSINE from M,m to M,c, no gene assigned.
- L-Valine [ Mesophyll cytosol] <=> L-Valine [ Mesophyll mitochondria]. Transport of VAL from M,c to M,m, no gene assigned.
- Cholesterol [ Mesophyll mitochondria] => Cholesterol [ Mesophyll cytosol]. Transport of CHOLESTEROL from M,m to M,c, no gene assigned.
- Cholesterol [ Mesophyll cytosol] => Cholesterol [ Leaf]. MC Exchange of CHOLESTEROL, no gene assigned.
- Nucleoside Triphosphate [ Mesophyll cytosol] <=> Nucleoside Triphosphate [ Mesophyll mitochondria]. Transport of Nucleoside-Triphosphates from M,c to M,m, no gene assigned.
- Succ-S-Ald [ Mesophyll mitochondria] => Succ-S-Ald [ Mesophyll cytosol]. Transport of SUCC-S-ALD from M,m to M,c, no gene assigned.
- Succ-S-Ald [ Mesophyll cytosol] <=> Succ-S-Ald [ Mesophyll plastid]. Transport of SUCC-S-ALD from M,c to M,p, no gene assigned.
- D-Glycerate [ Mesophyll cytosol] <=> D-Glycerate [ Mesophyll mitochondria]. Transport of GLYCERATE from M,c to M,m, no gene assigned.
- 2-Oxoadipate [ Mesophyll cytosol] <=> 2-Oxoadipate [ Mesophyll mitochondria]. Transport of 2K-ADIPATE from M,c to M,m, no gene assigned.
- Indole_Pyruvate [ Mesophyll cytosol] <=> Indole_Pyruvate [ Mesophyll mitochondria]. Transport of INDOLE_PYRUVATE from M,c to M,m, no gene assigned.
- (S)-3-Hydroxy-3-Methylglutaryl-CoA [ Mesophyll cytosol] <=> (S)-3-Hydroxy-3-Methylglutaryl-CoA [ Mesophyll mitochondria]. Transport of 3-HYDROXY-3-METHYL-GLUTARYL-COA from M,c to M,m, no gene assigned.
- Ile [ Mesophyll cytosol] <=> Ile [ Mesophyll mitochondria]. Transport of ILE from M,c to M,m, no gene assigned.
- Itaconate [ Mesophyll mitochondria] => Itaconate [ Mesophyll cytosol]. Transport of ITACONATE from M,m to M,c, no gene assigned.
- Itaconate [ Mesophyll cytosol] => Itaconate [ Leaf]. MC Exchange of ITACONATE, no gene assigned.
- Shikimate [ Mesophyll cytosol] <=> Shikimate [ Mesophyll mitochondria]. Transport of SHIKIMATE from M,c to M,m, no gene assigned.
- 2-Methylpropanoyl-CoA [ Mesophyll cytosol] <=> 2-Methylpropanoyl-CoA [ Mesophyll mitochondria]. Transport of ISOBUTYRYL-COA from M,c to M,m, no gene assigned.
- 4-Hydroxybenzaldehyde [ Mesophyll cytosol] <=> 4-Hydroxybenzaldehyde [ Mesophyll mitochondria]. Transport of 4-Hydroxybenzaldehyde from M,c to M,m, no gene assigned.
- Indole_Acetaldehyde [ Mesophyll cytosol] <=> Indole_Acetaldehyde [ Mesophyll mitochondria]. Transport of INDOLE_ACETALDEHYDE from M,c to M,m, no gene assigned.
- (S)-Methylmalonyl-CoA [ Mesophyll cytosol] <=> (S)-Methylmalonyl-CoA [ Mesophyll mitochondria]. Transport of (S)-Methylmalonyl-CoA from M,c to M,m, no gene assigned.
- D-Serine [ Mesophyll mitochondria] => D-Serine [ Mesophyll cytosol]. Transport of D-SERINE from M,m to M,c, no gene assigned.
- D-Serine [ Mesophyll cytosol] => D-Serine [ Leaf]. MC Exchange of D-SERINE, no gene assigned.
- L-Glutamate 5-Semialdehyde [ Mesophyll mitochondria] => L-Glutamate 5-Semialdehyde [ Mesophyll cytosol]. Transport of L-GLUTAMATE_GAMMA-SEMIALDEHYDE from M,m to M,c, no gene assigned.
- (R)-Methylmalonyl-CoA [ Mesophyll cytosol] <=> (R)-Methylmalonyl-CoA [ Mesophyll mitochondria]. Transport of (R)-Methylmalonyl-CoA from M,c to M,m, no gene assigned.
- Carbonic Acid [ Mesophyll cytosol] <=> Carbonic Acid [ Mesophyll mitochondria]. Transport of H2CO3 from M,c to M,m, no gene assigned.
- 1-Octanal [ Mesophyll mitochondria] => 1-Octanal [ Mesophyll cytosol]. Transport of 1-Octanal from M,m to M,c, no gene assigned.
- Lipoylprotein [ Mesophyll cytosol] <=> Lipoylprotein [ Mesophyll mitochondria]. Transport of Lipoylprotein from M,c to M,m, no gene assigned.
- 4-Imidazoleacetate [ Mesophyll cytosol] <=> 4-Imidazoleacetate [ Mesophyll mitochondria]. Transport of 4-IMIDAZOLEACETATE from M,c to M,m, no gene assigned.
- 3-Methylbutanoyl-CoA [ Mesophyll cytosol] <=> 3-Methylbutanoyl-CoA [ Mesophyll mitochondria]. Transport of ISOVALERYL-COA from M,c to M,m, no gene assigned.
- 4-Acetamidobutanoate [ Mesophyll cytosol] <=> 4-Acetamidobutanoate [ Mesophyll mitochondria]. Transport of 4-Acetamidobutanoate from M,c to M,m, no gene assigned.
- 5-P-Beta-D-Ribosyl-Amine [ Mesophyll cytosol] <=> 5-P-Beta-D-Ribosyl-Amine [ Mesophyll mitochondria]. Transport of 5-P-BETA-D-RIBOSYL-AMINE from M,c to M,m, no gene assigned.
- Shikimate 3-Phosphate [ Mesophyll cytosol] <=> Shikimate 3-Phosphate [ Mesophyll mitochondria]. Transport of SHIKIMATE-5P from M,c to M,m, no gene assigned.
- L-3-Amino-Isobutanoate [ Mesophyll mitochondria] => L-3-Amino-Isobutanoate [ Mesophyll cytosol]. Transport of L-3-Amino-isobutanoate from M,m to M,c, no gene assigned.
- L-3-Amino-Isobutanoate [ Mesophyll cytosol] => L-3-Amino-Isobutanoate [ Leaf]. MC Exchange of L-3-Amino-isobutanoate, no gene assigned.
- 2-Trans,6-Trans-Farnesal [ Mesophyll mitochondria] => 2-Trans,6-Trans-Farnesal [ Mesophyll cytosol]. Transport of 2-TRANS6-TRANS-FARNESAL from M,m to M,c, no gene assigned.
- Adenylosucc [ Mesophyll cytosol] <=> Adenylosucc [ Mesophyll mitochondria]. Transport of ADENYLOSUCC from M,c to M,m, no gene assigned.
- (2S)-2-Isopropyl-3-Oxosuccinate [ Mesophyll cytosol] <=> (2S)-2-Isopropyl-3-Oxosuccinate [ Mesophyll mitochondria]. Transport of (2S)-2-Isopropyl-3-oxosuccinate from M,c to M,m, no gene assigned.
- 1-(5'-Phosphoribosyl)-5-Amino-4-Imidazolecarboxamide [ Mesophyll cytosol] <=> 1-(5'-Phosphoribosyl)-5-Amino-4-Imidazolecarboxamide [ Mesophyll mitochondria]. Transport of AICAR from M,c to M,m, no gene assigned.
- 1-(5'-Phosphoribosyl)-5-Amino-4-(N-Succinocarboxamide)-Imidazole [ Mesophyll cytosol] <=> 1-(5'-Phosphoribosyl)-5-Amino-4-(N-Succinocarboxamide)-Imidazole [ Mesophyll mitochondria]. Transport of P-RIBOSYL-4-SUCCCARB-AMINOIMIDAZOLE from M,c to M,m, no gene assigned.
- Imidazole_Acetaldehyde [ Mesophyll cytosol] <=> Imidazole_Acetaldehyde [ Mesophyll mitochondria]. Transport of IMIDAZOLE_ACETALDEHYDE from M,c to M,m, no gene assigned.
- 3-Sulfinyl-Pyruvate [ Mesophyll mitochondria] => 3-Sulfinyl-Pyruvate [ Mesophyll cytosol]. Transport of 3-SULFINYL-PYRUVATE from M,m to M,c, no gene assigned.
- 3-Methoxy-4-Hydroxymandelate [ Mesophyll cytosol] <=> 3-Methoxy-4-Hydroxymandelate [ Mesophyll mitochondria]. Transport of VANILLYL_MANDELATE from M,c to M,m, no gene assigned.
- 5-Hydroxyindole_Acetate [ Mesophyll cytosol] <=> 5-Hydroxyindole_Acetate [ Mesophyll mitochondria]. Transport of 5-HYDROXYINDOLE_ACETATE from M,c to M,m, no gene assigned.
- D-4-Hydroxy-2-Oxoglutarate [ Mesophyll cytosol] <=> D-4-Hydroxy-2-Oxoglutarate [ Mesophyll mitochondria]. Transport of D-4-Hydroxy-2-oxoglutarate from M,c to M,m, no gene assigned.
- L-Erythro-4-Hydroxyglutamate [ Mesophyll cytosol] <=> L-Erythro-4-Hydroxyglutamate [ Mesophyll mitochondria]. Transport of L-erythro-4-Hydroxyglutamate from M,c to M,m, no gene assigned.
- Acetyl Adenylate [ Mesophyll cytosol] <=> Acetyl Adenylate [ Mesophyll mitochondria]. Transport of Acetyl adenylate from M,c to M,m, no gene assigned.
- (S)-Methylmalonate Semialdehyde [ Mesophyll cytosol] <=> (S)-Methylmalonate Semialdehyde [ Mesophyll mitochondria]. Transport of CH3-MALONATE-S-ALD from M,c to M,m, no gene assigned.
- Octanoic Acid [ Mesophyll mitochondria] => Octanoic Acid [ Mesophyll cytosol]. Transport of Octanoic acid from M,m to M,c, no gene assigned.
- Octanoic Acid [ Mesophyll cytosol] => Octanoic Acid [ Bundle sheath cytosol]. Transport of Octanoic acid from M,c to B,c, no gene assigned.
- Farnesoic Acid [ Mesophyll mitochondria] => Farnesoic Acid [ Mesophyll cytosol]. Transport of Farnesoic acid from M,m to M,c, no gene assigned.
- Farnesoic Acid [ Mesophyll cytosol] => Farnesoic Acid [ Bundle sheath cytosol]. Transport of Farnesoic acid from M,c to B,c, no gene assigned.
- Dmsp-Aldehyde [ Mesophyll cytosol] <=> Dmsp-Aldehyde [ Mesophyll mitochondria]. Transport of DMSP-aldehyde from M,c to M,m, no gene assigned.
- Tetrahydrofolyl-[Glu](N) [ Mesophyll mitochondria] => Tetrahydrofolyl-[Glu](N) [ Mesophyll cytosol]. Transport of THF-GLU-N from M,m to M,c, no gene assigned.
- Tetrahydrofolyl-[Glu](N) [ Mesophyll cytosol] => Tetrahydrofolyl-[Glu](N) [ Mesophyll vacuole]. Transport of THF-GLU-N from M,c to M,v, no gene assigned.
- Adenosyl-Homo-Cys [ Bundle sheath cytosol] => Adenosyl-Homo-Cys [ Bundle sheath plastid]. Transport of ADENOSYL-HOMO-CYS from B,c to B,p, no gene assigned.
- Alpha,Alpha-Trehalose [ Bundle sheath plastid] => Alpha,Alpha-Trehalose [ Bundle sheath cytosol]. Transport of TREHALOSE from B,p to B,c, no gene assigned.
- Alpha,Alpha-Trehalose [ Bundle sheath cytosol] => Alpha,Alpha-Trehalose [ Leaf]. BSC Exchange of TREHALOSE, no gene assigned.
- H2O [ Bundle sheath cytosol] <=> H2O [ Bundle sheath plastid]. Transport of WATER from B,c to B,p, no gene assigned.
- NADPH [ Bundle sheath cytosol] <=> NADPH [ Bundle sheath plastid]. Transport of NADPH from B,c to B,p, no gene assigned.
- Oxygen [ Bundle sheath cytosol] <=> Oxygen [ Bundle sheath plastid]. Transport of Oxygen from B,c to B,p, no gene assigned.
- CO2 [ Bundle sheath cytosol] <=> CO2 [ Bundle sheath plastid]. Transport of CARBON-DIOXIDE from B,c to B,p, no gene assigned.
- Ammonia [ Bundle sheath cytosol] => Ammonia [ Bundle sheath plastid]. Transport of AMMONIA from B,c to B,p, no gene assigned.
- UDP [ Bundle sheath cytosol] => UDP [ Bundle sheath plastid]. Transport of UDP from B,c to B,p, no gene assigned.
- AMP [ Bundle sheath plastid] <=> AMP [ Bundle sheath cytosol]. Transport of AMP from B,p to B,c, no gene assigned.
- H+ [ Bundle sheath plastid] + Pyruvate [ Bundle sheath plastid] => Pyruvate [ Bundle sheath cytosol] + H+ [ Bundle sheath cytosol]. Transport of PYRUVATE from B,p to B,p, no gene assigned.
- Pyruvate [ Bundle sheath cytosol] => Pyruvate [ Leaf]. BSC Exchange of PYRUVATE, no gene assigned.
- Pyruvate [ Bundle sheath cytosol] => Pyruvate [ Mesophyll cytosol]. Transport of PYRUVATE from B,c to M,c, no gene assigned.
- Pyruvate [ Mesophyll cytosol] => Pyruvate [ Leaf]. MC Exchange of PYRUVATE, no gene assigned.
- Pyruvate [ Mesophyll cytosol] <=> Pyruvate [ Mesophyll mitochondria]. Transport of PYRUVATE from M,c to M,m, no gene assigned.
- Pyruvate [ Mesophyll cytosol] + H+ [ Mesophyll cytosol] => H+ [ Mesophyll plastid] + Pyruvate [ Mesophyll plastid]. Transport of PYRUVATE from M,c to M,c, no gene assigned.
- Pyruvate [ Bundle sheath cytosol] <=> Pyruvate [ Bundle sheath mitochondria]. Transport of PYRUVATE from B,c to B,m, no gene assigned.
- Metabolite C00022 [ Bundle sheath extracellular] <=> Pyruvate [ Bundle sheath cytosol]. BSC Transport of C00022 in out of cell, no gene assigned.
- Iron [ Bundle sheath cytosol] => Iron [ Bundle sheath plastid]. Transport of Iron from B,c to B,p, no gene assigned.
- Acetyl-CoA [ Bundle sheath cytosol] <=> Acetyl-CoA [ Bundle sheath plastid]. Transport of ACETYL-COA from B,c to B,p, no gene assigned.
- Glt [ Bundle sheath cytosol] <=> Glt [ Bundle sheath plastid]. Transport of GLT from B,c to B,p, no gene assigned.
- Alpha-Glucose [ Bundle sheath plastid] => Alpha-Glucose [ Bundle sheath cytosol]. Transport of ALPHA-GLUCOSE from B,p to B,c, no gene assigned.
- Heme [ Bundle sheath cytosol] <=> Heme [ Bundle sheath plastid]. Transport of PROTOHEME from B,c to B,p, no gene assigned.
- Oxalacetic_Acid [ Bundle sheath cytosol] <=> Oxalacetic_Acid [ Bundle sheath plastid]. Transport of OXALACETIC_ACID from B,c to B,p, no gene assigned.
- Gly [ Bundle sheath plastid] => Gly [ Bundle sheath cytosol]. Transport of GLY from B,p to B,c, no gene assigned.
- Gly [ Bundle sheath cytosol] => Gly [ Leaf]. BSC Exchange of GLY, no gene assigned.
- Gly [ Bundle sheath cytosol] => Gly [ Mesophyll cytosol]. Transport of GLY from B,c to M,c, no gene assigned.
- Gly [ Mesophyll cytosol] => Gly [ Leaf]. MC Exchange of GLY, no gene assigned.
- Gly [ Bundle sheath cytosol] <=> Gly [ Bundle sheath mitochondria]. Transport of GLY from B,c to B,m, no gene assigned.
- Acyl-CoA [ Bundle sheath cytosol] <=> Acyl-CoA [ Bundle sheath plastid]. Transport of ACYL-COA from B,c to B,p, no gene assigned.
- L-Alanine [ Bundle sheath plastid] => L-Alanine [ Bundle sheath cytosol]. Transport of L-ALPHA-ALANINE from B,p to B,c, no gene assigned.
- L-Alanine [ Bundle sheath cytosol] => L-Alanine [ Leaf]. BSC Exchange of L-ALPHA-ALANINE, no gene assigned.
- L-Alanine [ Bundle sheath cytosol] => L-Alanine [ Mesophyll cytosol]. Transport of L-ALPHA-ALANINE from B,c to M,c, no gene assigned.
- L-Alanine [ Mesophyll cytosol] => L-Alanine [ Leaf]. MC Exchange of L-ALPHA-ALANINE, no gene assigned.
- Suc [ Bundle sheath cytosol] <=> Suc [ Bundle sheath plastid]. Transport of SUC from B,c to B,p, no gene assigned.
- GTP [ Bundle sheath cytosol] <=> GTP [ Bundle sheath plastid]. Transport of GTP from B,c to B,p, no gene assigned.
- L-Lysine [ Bundle sheath plastid] => L-Lysine [ Bundle sheath cytosol]. Transport of LYS from B,p to B,c, no gene assigned.
- L-Lysine [ Bundle sheath cytosol] => L-Lysine [ Leaf]. BSC Exchange of LYS, no gene assigned.
- Carboxylate [ Bundle sheath cytosol] <=> Carboxylate [ Bundle sheath plastid]. Transport of Carboxylates from B,c to B,p, no gene assigned.
- Arg [ Bundle sheath cytosol] <=> Arg [ Bundle sheath plastid]. Transport of ARG from B,c to B,p, no gene assigned.
- L-Serine [ Bundle sheath plastid] => L-Serine [ Bundle sheath cytosol]. Transport of SER from B,p to B,c, no gene assigned.
- L-Serine [ Bundle sheath cytosol] => L-Serine [ Leaf]. BSC Exchange of SER, no gene assigned.
- L-Serine [ Bundle sheath cytosol] <=> L-Serine [ Mesophyll cytosol]. Transport of SER from B,c to M,c, no gene assigned.
- L-Serine [ Mesophyll cytosol] => L-Serine [ Leaf]. MC Exchange of SER, no gene assigned.
- L-Serine [ Mesophyll cytosol] <=> L-Serine [ Mesophyll plastid]. Transport of SER from M,c to M,p, no gene assigned.
- L-Methionine [ Bundle sheath plastid] => L-Methionine [ Bundle sheath cytosol]. Transport of MET from B,p to B,c, no gene assigned.
- L-Methionine [ Bundle sheath cytosol] => L-Methionine [ Leaf]. BSC Exchange of MET, no gene assigned.
- Phospho-Enol-Pyruvate [ Bundle sheath cytosol] + Orthophosphate [ Bundle sheath plastid] => Orthophosphate [ Bundle sheath cytosol] + Phospho-Enol-Pyruvate [ Bundle sheath plastid]. Transport of PHOSPHO-ENOL-PYRUVATE from B,c to B,p, no gene assigned.
- UTP [ Bundle sheath plastid] => UTP [ Bundle sheath cytosol]. Transport of UTP from B,p to B,c, no gene assigned.
- UTP [ Bundle sheath cytosol] => UTP [ Leaf]. BSC Exchange of UTP, no gene assigned.
- L-Ornithine [ Bundle sheath cytosol] <=> L-Ornithine [ Bundle sheath plastid]. Transport of L-ORNITHINE from B,c to B,p, no gene assigned.
- L-Tryptophan [ Bundle sheath cytosol] <=> L-Tryptophan [ Bundle sheath plastid]. Transport of TRP from B,c to B,p, no gene assigned.
- L-Phenylalanine [ Bundle sheath cytosol] <=> L-Phenylalanine [ Bundle sheath plastid]. Transport of PHE from B,c to B,p, no gene assigned.
- L-Tyrosine [ Bundle sheath plastid] => L-Tyrosine [ Bundle sheath cytosol]. Transport of TYR from B,p to B,c, no gene assigned.
- L-Tyrosine [ Bundle sheath cytosol] => L-Tyrosine [ Leaf]. BSC Exchange of TYR, no gene assigned.
- Nitrite [ Bundle sheath cytosol] => Nitrite [ Bundle sheath plastid]. Transport of NITRITE from B,c to B,p, no gene assigned.
- Catechol [ Bundle sheath cytosol] <=> Catechol [ Bundle sheath plastid]. Transport of CATECHOL from B,c to B,p, no gene assigned.
- Sulfite [ Bundle sheath plastid] => Sulfite [ Bundle sheath cytosol]. Transport of Sulfite from B,p to B,c, no gene assigned.
- Sulfite [ Bundle sheath cytosol] => Sulfite [ Mesophyll cytosol]. Transport of Sulfite from B,c to M,c, no gene assigned.
- Sulfite [ Mesophyll cytosol] => Sulfite [ Mesophyll plastid]. Transport of Sulfite from M,c to M,p, no gene assigned.
- D-Glucose 1-Phosphate [ Bundle sheath cytosol] => D-Glucose 1-Phosphate [ Bundle sheath plastid]. Transport of GLC-1-P from B,c to B,p, no gene assigned.
- Anthranilate [ Bundle sheath cytosol] <=> Anthranilate [ Bundle sheath plastid]. Transport of ANTHRANILATE from B,c to B,p, no gene assigned.
- Choline [ Bundle sheath cytosol] <=> Choline [ Bundle sheath plastid]. Transport of CHOLINE from B,c to B,p, no gene assigned.
- D-Ribose 5-Phosphate [ Bundle sheath cytosol] <=> D-Ribose 5-Phosphate [ Bundle sheath plastid]. Transport of RIBOSE-5P from B,c to B,p, no gene assigned.
- Fum [ Bundle sheath cytosol] <=> Fum [ Bundle sheath plastid]. Transport of FUM from B,c to B,p, no gene assigned.
- L-Leucine [ Bundle sheath cytosol] <=> L-Leucine [ Bundle sheath plastid]. Transport of LEU from B,c to B,p, no gene assigned.
- Glutathione Disulfide [ Bundle sheath cytosol] <=> Glutathione Disulfide [ Bundle sheath plastid]. Transport of OXIDIZED-GLUTATHIONE from B,c to B,p, no gene assigned.
- Delta3-Isopentenyl-Pp [ Bundle sheath cytosol] <=> Delta3-Isopentenyl-Pp [ Bundle sheath plastid]. Transport of DELTA3-ISOPENTENYL-PP from B,c to B,p, no gene assigned.
- IMP [ Bundle sheath plastid] => IMP [ Bundle sheath cytosol]. Transport of IMP from B,p to B,c, no gene assigned.
- Putrescine [ Bundle sheath plastid] => Putrescine [ Bundle sheath cytosol]. Transport of PUTRESCINE from B,p to B,c, no gene assigned.
- Putrescine [ Bundle sheath cytosol] => Putrescine [ Bundle sheath mitochondria]. Transport of PUTRESCINE from B,c to B,m, no gene assigned.
- His [ Bundle sheath plastid] => His [ Bundle sheath cytosol]. Transport of HIS from B,p to B,c, no gene assigned.
- His [ Bundle sheath cytosol] => His [ Leaf]. BSC Exchange of HIS, no gene assigned.
- 2-Keto-Isovalerate [ Bundle sheath plastid] => 2-Keto-Isovalerate [ Bundle sheath cytosol]. Transport of 2-KETO-ISOVALERATE from B,p to B,c, no gene assigned.
- GMP [ Bundle sheath cytosol] <=> GMP [ Bundle sheath plastid]. Transport of GMP from B,c to B,p, no gene assigned.
- L-Proline [ Bundle sheath plastid] => L-Proline [ Bundle sheath cytosol]. Transport of PRO from B,p to B,c, no gene assigned.
- L-Proline [ Bundle sheath cytosol] => L-Proline [ Leaf]. BSC Exchange of PRO, no gene assigned.
- Homo-Cys [ Bundle sheath cytosol] <=> Homo-Cys [ Bundle sheath plastid]. Transport of HOMO-CYS from B,c to B,p, no gene assigned.
- 4-Hydroxybenzoate [ Bundle sheath plastid] => 4-Hydroxybenzoate [ Bundle sheath cytosol]. Transport of 4-hydroxybenzoate from B,p to B,c, no gene assigned.
- Glycolate [ Bundle sheath plastid] => Glycolate [ Bundle sheath cytosol]. Transport of GLYCOLLATE from B,p to B,c, no gene assigned.
- Glycolate [ Bundle sheath cytosol] => Glycolate [ Leaf]. BSC Exchange of GLYCOLLATE, no gene assigned.
- Glycolate [ Bundle sheath cytosol] <=> Glycolate [ Mesophyll cytosol]. Transport of GLYCOLLATE from B,c to M,c, no gene assigned.
- Glycolate [ Mesophyll cytosol] => Glycolate [ Leaf]. MC Exchange of GLYCOLLATE, no gene assigned.
- Glycolate [ Bundle sheath cytosol] <=> Glycolate [ Bundle Sheath Peroxisome]. Transport of GLYCOLLATE from B,c to B,x, no gene assigned.
- 3-Ketobutyrate [ Bundle sheath cytosol] <=> 3-Ketobutyrate [ Bundle sheath plastid]. Transport of 3-KETOBUTYRATE from B,c to B,p, no gene assigned.
- Phenyl-Pyruvate [ Bundle sheath cytosol] <=> Phenyl-Pyruvate [ Bundle sheath plastid]. Transport of PHENYL-PYRUVATE from B,c to B,p, no gene assigned.
- Hydroxypyruvate [ Bundle sheath cytosol] <=> Hydroxypyruvate [ Bundle sheath plastid]. Transport of OH-PYR from B,c to B,p, no gene assigned.
- Carbamoyl Phosphate [ Bundle sheath cytosol] <=> Carbamoyl Phosphate [ Bundle sheath plastid]. Transport of CARBAMOYL-P from B,c to B,p, no gene assigned.
- L-Valine [ Bundle sheath cytosol] <=> L-Valine [ Bundle sheath plastid]. Transport of VAL from B,c to B,p, no gene assigned.
- Cholesterol [ Bundle sheath plastid] => Cholesterol [ Bundle sheath cytosol]. Transport of CHOLESTEROL from B,p to B,c, no gene assigned.
- L-Threonine [ Bundle sheath plastid] => L-Threonine [ Bundle sheath cytosol]. Transport of THR from B,p to B,c, no gene assigned.
- L-Threonine [ Bundle sheath cytosol] => L-Threonine [ Leaf]. BSC Exchange of THR, no gene assigned.
- Orthophosphate [ Bundle sheath cytosol] + 3-Phospho-D-Glycerate [ Bundle sheath plastid] => Orthophosphate [ Bundle sheath plastid] + 3-Phospho-D-Glycerate [ Bundle sheath cytosol]. Transport of G3P from B,p to B,c, no gene assigned.
- 2-Dehydro-3-Deoxy-D-Gluconate [ Bundle sheath plastid] => 2-Dehydro-3-Deoxy-D-Gluconate [ Bundle sheath cytosol]. Transport of 2-Dehydro-3-deoxy-D-gluconate from B,p to B,c, no gene assigned.
- 2-Dehydro-3-Deoxy-D-Gluconate [ Bundle sheath cytosol] <=> 2-Dehydro-3-Deoxy-D-Gluconate [ Mesophyll cytosol]. Transport of 2-Dehydro-3-deoxy-D-gluconate from B,c to M,c, no gene assigned.
- Adenosine [ Bundle sheath cytosol] <=> Adenosine [ Bundle sheath plastid]. Transport of ADENOSINE from B,c to B,p, no gene assigned.
- Beta-D-Glucose [ Bundle sheath cytosol] <=> Beta-D-Glucose [ Bundle sheath plastid]. Transport of beta-D-Glucose from B,c to B,p, no gene assigned.
- 3-4-Dihydroxybenzoate [ Bundle sheath cytosol] <=> 3-4-Dihydroxybenzoate [ Bundle sheath plastid]. Transport of 3-4-DIHYDROXYBENZOATE from B,c to B,p, no gene assigned.
- Dimethylallyl Diphosphate [ Bundle sheath cytosol] <=> Dimethylallyl Diphosphate [ Bundle sheath plastid]. Transport of Dimethylallyl diphosphate from B,c to B,p, no gene assigned.
- 3-Phospho-D-Glyceroyl Phosphate [ Bundle sheath cytosol] <=> 3-Phospho-D-Glyceroyl Phosphate [ Bundle sheath plastid]. Transport of DPG from B,c to B,p, no gene assigned.
- Carbon-Monoxide [ Bundle sheath cytosol] <=> Carbon-Monoxide [ Bundle sheath plastid]. Transport of CARBON-MONOXIDE from B,c to B,p, no gene assigned.
- Chorismate [ Bundle sheath cytosol] => Chorismate [ Bundle sheath plastid]. Transport of CHORISMATE from B,c to B,p, no gene assigned.
- Niacine [ Bundle sheath cytosol] <=> Niacine [ Bundle sheath plastid]. Transport of NIACINE from B,c to B,p, no gene assigned.
- D-Glycerate [ Bundle sheath plastid] => D-Glycerate [ Bundle sheath cytosol]. Transport of GLYCERATE from B,p to B,c, no gene assigned.
- D-Glycerate [ Bundle sheath cytosol] => D-Glycerate [ Leaf]. BSC Exchange of GLYCERATE, no gene assigned.
- D-Glycerate [ Bundle sheath cytosol] <=> D-Glycerate [ Bundle sheath mitochondria]. Transport of GLYCERATE from B,c to B,m, no gene assigned.
- D-Glycerate [ Bundle sheath cytosol] <=> D-Glycerate [ Bundle Sheath Peroxisome]. Transport of GLYCERATE from B,c to B,x, no gene assigned.
- Homo-Ser [ Bundle sheath plastid] => Homo-Ser [ Bundle sheath cytosol]. Transport of HOMO-SER from B,p to B,c, no gene assigned.
- Alpha-D-Glucose [ Bundle sheath plastid] => Alpha-D-Glucose [ Bundle sheath cytosol]. Transport of alpha-D-Glucose from B,p to B,c, no gene assigned.
- Alpha-D-Glucose [ Bundle sheath extracellular] <=> Alpha-D-Glucose [ Bundle sheath cytosol]. BSC Transport of alpha-D-Glucose in out of cell, no gene assigned.
- Alpha-D-Glucose [ Bundle sheath extracellular] <=> Alpha-D-Glucose [ Bundle sheath cytosol]. BSC Transport of C00267 in out of cell, no gene assigned.
- D-Erythrose 4-Phosphate [ Bundle sheath cytosol] <=> D-Erythrose 4-Phosphate [ Bundle sheath plastid]. Transport of ERYTHROSE-4P from B,c to B,p, no gene assigned.
- Hydrogen Sulfide [ Bundle sheath plastid] => Hydrogen Sulfide [ Bundle sheath cytosol]. Transport of Hydrogen sulfide from B,p to B,c, no gene assigned.
- Inosine [ Bundle sheath plastid] => Inosine [ Bundle sheath cytosol]. Transport of INOSINE from B,p to B,c, no gene assigned.
- Inosine [ Bundle sheath cytosol] => Inosine [ Bundle Sheath Peroxisome]. Transport of INOSINE from B,c to B,x, no gene assigned.
- Canavanine [ Bundle sheath cytosol] <=> Canavanine [ Bundle sheath plastid]. Transport of CANAVANINE from B,c to B,p, no gene assigned.
- L-Kynurenine [ Bundle sheath cytosol] <=> L-Kynurenine [ Bundle sheath plastid]. Transport of L-Kynurenine from B,c to B,p, no gene assigned.
- 4-Amino-Butyrate [ Bundle sheath cytosol] <=> 4-Amino-Butyrate [ Bundle sheath plastid]. Transport of 4-AMINO-BUTYRATE from B,c to B,p, no gene assigned.
- Geranyl Diphosphate [ Bundle sheath cytosol] <=> Geranyl Diphosphate [ Bundle sheath plastid]. Transport of GERANYL-PP from B,c to B,p, no gene assigned.
- L-1-Phosphatidyl-Ethanolamine [ Bundle sheath cytosol] <=> L-1-Phosphatidyl-Ethanolamine [ Bundle sheath plastid]. Transport of L-1-PHOSPHATIDYL-ETHANOLAMINE from B,c to B,p, no gene assigned.
- Xanthine [ Bundle sheath cytosol] <=> Xanthine [ Bundle sheath plastid]. Transport of XANTHINE from B,c to B,p, no gene assigned.
- Tryptamine [ Bundle sheath plastid] => Tryptamine [ Bundle sheath cytosol]. Transport of TRYPTAMINE from B,p to B,c, no gene assigned.
- Ile [ Bundle sheath plastid] => Ile [ Bundle sheath cytosol]. Transport of ILE from B,p to B,c, no gene assigned.
- Ile [ Bundle sheath cytosol] => Ile [ Leaf]. BSC Exchange of ILE, no gene assigned.
- Ile [ Bundle sheath cytosol] <=> Ile [ Bundle sheath mitochondria]. Transport of ILE from B,c to B,m, no gene assigned.
- Trans-Cinnamate [ Bundle sheath plastid] => Trans-Cinnamate [ Bundle sheath cytosol]. Transport of trans-Cinnamate from B,p to B,c, no gene assigned.
- (S)-Lactaldehyde [ Bundle sheath plastid] => (S)-Lactaldehyde [ Bundle sheath cytosol]. Transport of (S)-Lactaldehyde from B,p to B,c, no gene assigned.
- 5-Amino-Levulinate [ Bundle sheath cytosol] <=> 5-Amino-Levulinate [ Bundle sheath plastid]. Transport of 5-AMINO-LEVULINATE from B,c to B,p, no gene assigned.
- Farnesyl-Pp [ Bundle sheath cytosol] <=> Farnesyl-Pp [ Bundle sheath plastid]. Transport of FARNESYL-PP from B,c to B,p, no gene assigned.
- (1R,2S)-1-Hydroxypropane-1,2,3-Tricarboxylate [ Bundle sheath plastid] => (1R,2S)-1-Hydroxypropane-1,2,3-Tricarboxylate [ Bundle sheath cytosol]. Transport of THREO-DS-ISO-CITRATE from B,p to B,c, no gene assigned.
- (1R,2S)-1-Hydroxypropane-1,2,3-Tricarboxylate [ Bundle sheath cytosol] <=> (1R,2S)-1-Hydroxypropane-1,2,3-Tricarboxylate [ Bundle Sheath Peroxisome]. Transport of THREO-DS-ISO-CITRATE from B,c to B,x, no gene assigned.